One subsystem of Gut microbiome atlas model msp_0301, a genome-scale metabolic model of Faecalibacterium prausnitzii 1 (metagenomic species pangenome msp_0301): 11 reactions.
The model file names no subsystems; reactions are grouped by the subsystem or pathway that their identifiers have in BiGG, VMH, KEGG or MetaCyc, so a group may be only a fragment of its pathway.

1. L-serine ammonia-lyase, EC 4.2.1.13, 4.3.1.15, 4.3.1.17, 4.3.1.19
   L-Serine → NH3 + Pyruvate  (cytosol)

2. ATP:L-aspartate 4-phosphotransferase, EC 2.7.2.4
   ATP + L-Aspartate + H+ ⇌ ADP + 4-Phospho-L-aspartate  (cytosol)

3. L-Aspartate-4-semialdehyde:NADP+ oxidoreductase (phosphorylating), EC 1.2.1.11
   NADP + Phosphate + L-Aspartate4-semialdehyde ⇌ NADPH + 4-Phospho-L-aspartate  (cytosol)

4. L-Cystathionine Lysteine-lyase (deaminating), EC 4.4.1.1
   H2O + Cystathionine ⇌ NH3 + L-Cysteine + 2-Oxobutyrate  (cytosol)

5. ATP:L-homoserine O-phosphotransferase, EC 2.7.1.39
   ATP + L-Homoserine → ADP + O-Phospho-L-homoserine  (cytosol)

6. O-Phospho-L-homoserine phospho-lyase (adding water), EC 4.2.3.1, 4.2.99.2
   H2O + O-Phospho-L-homoserine → Phosphate + H+ + L-Threonine  (cytosol)

7. L-threonine ammonia-lyase, EC 4.3.1.19
   L-Threonine → NH3 + 2-Oxobutyrate  (cytosol)

8. 3-Phosphoserine:2-oxoglutarate aminotransferase, EC 2.6.1.52
   2-Oxoglutarate + phosphoserine ⇌ L-Glutamate + 3-Phosphonooxypyruvate  (cytosol)

9. 3-Phospho-D-glycerate:NAD+ 2-oxidoreductase, EC 1.1.1.95
   NADH + H+ + 3-Phosphonooxypyruvate → NAD + 3-Phosphoglycerate  (cytosol)

10. L-Allothreonine acetaldehyde-lyase, EC 4.1.2.5
   L-Allothreonine → Glycine + Acetaldehyde  (cytosol)

11. L-Threonine acetaldehyde-lyase, EC 4.1.2.5
   Glycine + Acetaldehyde → L-Threonine  (cytosol)

Subsystem: Glycine, serine and threonine metabolism